A KEGG organism pathway
Organism: Lysinibacillus sp. SGAir0095 (Prokaryotes > Bacteria > Bacilli > Lysinibacillus)
Derived from the reference map by orthology, which does not show that the pathway is active here.

Reactions
D-Glucose 1-phosphate => dTDP-glucose. dTTP + D-Glucose 1-phosphate <=> Diphosphate + dTDP-glucose (R02328, EC 2.7.7.24). Catalysed by glucose-1-phosphate thymidylyltransferase: rfbA (C1N55_04670).
dTDP-glucose => dTDP-4-oxo-6-deoxy-D-glucose. dTDP-glucose <=> dTDP-4-oxo-6-deoxy-D-glucose + H2O (R06513, EC 4.2.1.46). Catalysed by dTDP-glucose 4,6-dehydratase: rfbB (C1N55_04690).

This pathway is Acarbose and validamycin biosynthesis - Lysinibacillus sp. SGAir0095.
KEGG pathway lyg00525
Class: Metabolism > Biosynthesis of other secondary metabolites
